One subsystem of Phenylobacterium-zucineum (paromita98/RECONSTRUCTION-OF-GENOME-SCALE-METABOLIC-MODEL), a genome-scale metabolic model of Phenylobacterium zucineum: 6 reactions and 4 genes.

1. N6-(1,2-dicarboxyethyl)AMP AMP-lyase (fumarate-forming), EC 4.3.2.2
   Adenylosuccinate <=> AMP + Fumarate  (cytosol)
   Genes: NC_011144_1_1134761_1133478

2. 1-(5'-Phosphoribosyl)-5-amino-4-(N-succinocarboxamide)-imidazole AMP-lyase, EC 4.3.2.2
   SAICAR <=> H+ + Fumarate + AICAR  (cytosol)
   Genes: NC_011144_1_1134761_1133478

3. 10-Formyltetrahydrofolate:5'-phosphoribosyl-5-amino-4-imidazolecarboxamide formyltransferase, EC 2.1.2.3
   10-Formyltetrahydrofolate + AICAR <=> Tetrahydrofolate + FAICAR  (cytosol)
   Genes: NC_011144_1_3959349_3957796

4. IMP 1,2-hydrolase (decyclizing), EC 3.5.4.10
   H2O + IMP <=> FAICAR  (cytosol)
   Genes: NC_011144_1_3959349_3957796

5. NCAIR synthetase and NCAIR mutase, EC 6.3.4.18
   ATP + H2CO3 + AIR => H+ + ADP + Phosphate + 5'-Phosphoribosyl-4-carboxy-5-aminoimidazole  (cytosol)
   Genes: NC_011144_1_3728937_3727915

6. 1-(5-Phosphoribosyl)-5-amino-4-carboxyimidazole:L-aspartate ligase (ADP-forming), EC 6.3.2.6
   ATP + L-Aspartate + 5'-Phosphoribosyl-4-carboxy-5-aminoimidazole => H+ + ADP + Phosphate + SAICAR  (cytosol)
   Genes: NC_011144_1_1131360_1130608

Genes: NC_011144_1_1134761_1133478, NC_011144_1_3959349_3957796, NC_011144_1_1131360_1130608, NC_011144_1_3728937_3727915

Subsystem: IMPSYN-HIGH-HCO3